Cysteine and methionine metabolism in Companilactobacillus heilongjiangensis
Subsystem of KBase model GCF_000831645.3, a genome-scale metabolic model of Companilactobacillus heilongjiangensis. It holds 8 reactions and 7 genes.
The model file names no subsystems; reactions are grouped by the subsystem or pathway that their identifiers have in BiGG, VMH, KEGG or MetaCyc, so a group may be only a fragment of its pathway.

1. Methylthioadenosine methylthioribohydrolase (rxn01021_c0), EC 3.2.2.16, 3.2.2.9
   H2O + 5-Methylthioadenosine <=> Adenine + 5-Methylthio-D-ribose  (cytosol)
   Genes: JP39_RS04700

2. S-Adenosyl-L-homocysteine homocysteinylribohydrolase (rxn00143_c0), EC 3.2.2.9
   H2O + S-Adenosyl-homocysteine <=> Adenine + S-Ribosylhomocysteine  (cytosol)
   Genes: JP39_RS04700

3. Succinyl-CoA:L-homoserine O-succinyltransferase (rxn01304_c0), EC 2.3.1.46
   Succinyl-CoA + L-Homoserine => CoA + O-Succinyl-L-homoserine  (cytosol)
   Genes: JP39_RS08595

4. S-Adenosyl-L-methionine:L-homocysteine S-methyltransferase (rxn00452_c0), EC 2.1.1.10
   S-Adenosyl-L-methionine + Homocysteine => S-Adenosyl-homocysteine + L-Methionine + H+  (cytosol)
   Genes: JP39_RS00405

5. ATP:L-methionine S-adenosyltransferase (rxn00126_c0), EC 2.5.1.6
   H2O + ATP + L-Methionine => Phosphate + PPi + S-Adenosyl-L-methionine + H+  (cytosol)
   Genes: JP39_RS07610

6. L-methionine:oxidized-thioredoxin S-oxidoreductase (rxn06077_c0), EC 1.8.4.13, 1.8.4.14
   H2O + L-Methionine + trdox <=> L-Methionine S-oxide + trdrd  (cytosol)
   Genes: JP39_RS06000

7. O3-acetyl-L-serine:hydrogen-sulfide 2-amino-2-carboxyethyltransferase (rxn00649_c0), EC 2.5.1.47, 2.5.1.65
   H2S + O-Acetyl-L-serine => Acetate + L-Cysteine  (cytosol)
   Genes: JP39_RS08600

8. L-Cysteine hydrogen-sulfide-lyase (deaminating; pyruvate-forming) (rxn00566_c0), EC 4.1.99.1, 4.4.1.1, 4.4.1.28
   H2O + L-Cysteine <=> NH3 + Pyruvate + H+ + H2S  (cytosol)
   Genes: JP39_RS06920